One subsystem of Path2Models BMID000000142735, a genome-scale metabolic model of Chlamydia trachomatis L2b/Ams3: 5 reactions and 3 genes.
The model assigns no subsystems; reactions are grouped by the KEGG pathway of their KEGG reaction, so a group may be only a fragment of its pathway. Arrows are two-way because the pipeline did not curate directions.

reaction | equation | compartment | EC | gene rule | PMID
Hydrogen selenide:NADP+ oxidoreductase | 2 H(+) + 3 H2O + 3 NADP(+) + hydrogen selenide <-> 5 H(+) + selenous acid + 3 NADPH | intracellular | 1.8.1.2, 1.8.1.9 | L2BAMS3_00100 | -
Selenomethionine:tRNAMet ligase (AMP-forming) | diphosphate(3-) + AMP + Sem-tRNA(Met) <-> L-selenomethionine + ATP + tRNA(Met) | intracellular | 6.1.1.10 | L2BAMS3_00034 | -
L-selenocysteine selenide-lyase (L-alanine-forming) | H(+) + L-alanine zwitterion + an oxidized electron acceptor + hydrogen selenide <-> AH2 + L-selenocysteine zwitterion | intracellular | 4.4.1.16 | L2BAMS3_00726 | -
Se-methyl-L-selenocysteine methaneselenol-lyase (deaminating; pyruvate-forming) | H2O + Se-methyl-L-selenocysteine zwitterion <-> NH4(+) + pyruvate + methylselenol | intracellular | 4.4.1.16 | L2BAMS3_00726 | -
methaneselenol:NADP+ oxidoreductase | 2 H2O + 2 NADP(+) + methylselenol <-> 2 H(+) + Methylselenic acid + 2 NADPH | intracellular | 1.8.1.9 | L2BAMS3_00100 | -

Genes: L2BAMS3_00100, L2BAMS3_00034, L2BAMS3_00726

Subsystem: Selenocompound metabolism